Taurine and hypotaurine metabolism - Sporosarcina sp. P37
KEGG pathway spop00430
Organism: Sporosarcina sp. P37 (Prokaryotes > Bacteria > Bacilli > Sporosarcina)
Projected from a reference pathway through KEGG orthologs, so not all of it need apply to this organism.
Class: Metabolism > Metabolism of other amino acids

## Phosphate acetyltransferase-acetate kinase pathway, acetyl-CoA => acetate (module M00579, complete in this genome)
Step 1: Acetyl-CoA <=> Acetyl phosphate. Acetyl-CoA + Orthophosphate <=> CoA + Acetyl phosphate (R00230, EC 2.3.1.8). Catalysed by phosphate acetyltransferase: SporoP37_11630; putative phosphotransacetylase: SporoP37_08900.
Step 2: Acetyl phosphate <=> Acetate. ATP + Acetate <=> ADP + Acetyl phosphate (R00315, EC 2.7.2.1). Catalysed by acetate kinase: SporoP37_03015.

## Further reactions
  L-Glutamate => 2-Oxoglutarate. L-Glutamate + NAD+ + H2O <=> 2-Oxoglutarate + Ammonia + NADH + H+ (R00243, EC 1.4.1.2). Catalysed by glutamate dehydrogenase: SporoP37_04370.
  L-Alanine <=> Pyruvate. L-Alanine + NAD+ + H2O <=> Pyruvate + Ammonia + NADH + H+ (R00396, EC 1.4.1.1). Catalysed by alanine dehydrogenase: SporoP37_03005.

## Modules complete in this genome
  Phosphate acetyltransferase-acetate kinase pathway, acetyl-CoA => acetate (M00579)
